NT5044 (franciscozorrilla/melanie_screen_GEMs): Vitamins and Cofactor Biosynthesis
Organism: an organism or community that the file does not name
6 reactions and 3 genes.
The model file names no subsystems; reactions are grouped by the subsystem or pathway that their identifiers have in BiGG, VMH, KEGG or MetaCyc, so a group may be only a fragment of its pathway.

1. Hydroxymethylpyrimidine kinase (CTP)
   4-Amino-5-hydroxymethyl-2-methylpyrimidine + CTP -> 4-Amino-2-methyl-5-phosphomethylpyrimidine + CDP + H+  (cytosol)
   Genes: NC_017867_1_1195

2. Hydroxymethylpyrimidine kinase (UTP)
   4-Amino-5-hydroxymethyl-2-methylpyrimidine + UTP -> 4-Amino-2-methyl-5-phosphomethylpyrimidine + H+ + UDP  (cytosol)
   Genes: NC_017867_1_1195

3. Hydroxymethylpyrimidine kinase (GTP)
   4-Amino-5-hydroxymethyl-2-methylpyrimidine + GTP -> 4-Amino-2-methyl-5-phosphomethylpyrimidine + GDP + H+  (cytosol)
   Genes: NC_017867_1_1195

4. 2C-methyl-D-erythritol 2,4 cyclodiphosphate dehydratase
   2-C-methyl-D-erythritol 2,4-cyclodiphosphate + H+ + Ferredoxin (reduced form 4:2) -> 1-hydroxy-2-methyl-2-(E)-butenyl 4-diphosphate + H2O + Ferredoxin (oxidized form 4:2)  (cytosol)
   Genes: NC_017867_1_1207

5. Phosphopantothenate-cysteine ligase, EC 6.3.2.5
   D-4'-Phosphopantothenate + CTP + L-Cysteine -> N-((R)-4-Phosphopantothenoyl)-L-cysteine + CDP + H+ + Phosphate  (cytosol)

6. Protoporphyrinogen oxidase (anaerobic, FAD)
   3 FAD + Protoporphyrinogen IX -> 3 FADH2 + Protoporphyrin  (cytosol)
   Genes: NC_017867_1_1418

Genes: NC_017867_1_1195, NC_017867_1_1207, NC_017867_1_1418